# Cardiolipin Biosynthesis CL(14:0/15:1(9Z)/16:0/27:1(11Z)) (PW008916)

Organism: Saccharomyces cerevisiae S288C
Source: YMDB

## Proteins
Probable 1-acyl-sn-glycerol-3-phosphate acyltransferase (SLC1, YDL052C, P33333); Glycerol-3-phosphate O-acyltransferase 1 (GPT1, YBL011W, P32784); Glycerol-3-phosphate O-acyltransferase 2 (GPT2, YKR067W, P36148); Lysophospholipid acyltransferase (ALE1, YOR175C, Q08548); CDP-diacylglycerol--glycerol-3-phosphate 3-phosphatidyltransferase (PGS1, YCL004W, P25578); Phosphatidate cytidylyltransferase (CDS1, YBR029C, P38221); Cardiolipin synthase (CRD1, YDL142C, Q07560); Lipase 5 (TGL5, YOR081C, Q12043); Lipase 4 (TGL4, YKR089C, P36165); Phosphatidylglycerophosphatase GEP4, mitochondrial (GEP4, YHR100C, P38812); Taz1p (N1NWI7); Cld1p (N1P9W4); Mitochondrial distribution and morphology protein 35 (MDM35, YKL053C-A, O60200); Mitochondrial distribution and morphology protein 10 (MDM10, YAL010C, P18409); Maintenance of mitochondrial morphology protein 1 (MMM1, YLL006W, P41800); Mitochondrial distribution and morphology protein 34 (MDM34, YGL219C, P53083); Phosphatidate cytidylyltransferase, mitochondrial (TAM41, YGR046W, P53230); Protein UPS1, mitochondrial (UPS1, YLR193C, Q05776); Lysophosphatidic acid:oleoyl-CoA acyltransferase 1 (LOA1, YPR139C, Q06508); Mitochondrial distribution and morphology protein 12 (MDM12, YOL009C, Q92328)

## Metabolites
Coenzyme A; Glycerol 3-phosphate; Pyrophosphate; LPA(16:0/0:0); Cytidine triphosphate; Palmityl-CoA; Dihydroxyacetone phosphate; Cytidine monophosphate; NADPH; NADP; hexadec-2-enoyl-CoA; palmitoyl-CoA; hydron; water; phosphate; PA(16:0/16:1(9Z)); CL(14:0/15:1(9Z)/16:0/27:1(11Z)); 1-MLCL(0:0/14:0/15:1(9Z)/16:0); 2-MLCL(14:0/15:1(9Z)/16:0/0:0); CDP-DG(14:0/15:1(9Z)); CDP-DG(16:0/27:1(11Z)); PA(14:0/15:1(9Z)); PGP(16:0/16:0); PG(16:0/16:0); Glycerone phosphate

## Reactions of these enzymes among the pathway's metabolites
1. PA(14:0/15:1(9Z)) + Hydrogen Ion + Cytidine triphosphate => Pyrophosphate + CDP-DG(14:0/15:1(9Z)); enzyme: Phosphatidate cytidylyltransferase (CDS1), Phosphatidate cytidylyltransferase, mitochondrial (TAM41)
2. CDP-DG(14:0/15:1(9Z)) + Glycerol 3-phosphate => PGP(16:0/16:0) + Hydrogen Ion + Cytidine monophosphate; enzyme: CDP-diacylglycerol--glycerol-3-phosphate 3-phosphatidyltransferase (PGS1)
3. PGP(16:0/16:0) + water => phosphate + PG(16:0/16:0); enzyme: Phosphatidylglycerophosphatase GEP4, mitochondrial (GEP4)
4. PG(16:0/16:0) + CDP-DG(16:0/27:1(11Z)) => Cytidine monophosphate + Hydrogen Ion + CL(14:0/15:1(9Z)/16:0/27:1(11Z)); enzyme: Cardiolipin synthase (CRD1)
5. CL(14:0/15:1(9Z)/16:0/27:1(11Z)) => 1-MLCL(0:0/14:0/15:1(9Z)/16:0); enzyme: Cld1p (N1P9W4)
6. 2-MLCL(14:0/15:1(9Z)/16:0/0:0) => CL(14:0/15:1(9Z)/16:0/27:1(11Z)); enzyme: Taz1p (N1NWI7)